Ubiquinone and other terpenoid-quinone biosynthesis in Limosilactobacillus ingluviei
Subsystem of Limosilactobacillus_ingluviei_MAG_02_testmultiplegenomes (TheMEMOLab/SalmonMicrobialGenomeAtlas_SMGA), a genome-scale metabolic model of Limosilactobacillus ingluviei. It holds 15 reactions and 9 genes.
The model file names no subsystems; reactions are grouped by the subsystem or pathway that their identifiers have in BiGG, VMH, KEGG or MetaCyc, so a group may be only a fragment of its pathway.

1. L tyrosine 2 oxoglutarate aminotransferase, EC 2.6.1.1, 2.6.1.5, 2.6.1.57
   2-Oxoglutarate + L-Tyrosine <=> L-Glutamate + 3-(4-Hydroxyphenyl)pyruvate  (cytosol)
   Genes: Limosilactobacillus_ingluviei_MAG_02__testmultiplegenomes.RAST.CDS.38 or Limosilactobacillus_ingluviei_MAG_02__testmultiplegenomes.RAST.CDS.1225

2. chorismate pyruvate lyase 4 hydroxybenzoate forming, EC 4.1.3.40
   Chorismate => Pyruvate + 4-Hydroxybenzoate  (cytosol)
   Genes: unknown gene

3. all trans octaprenyl diphosphate 4 hydroxybenzoate 3 octaprenyltransferase, EC 2.5.1.-, 2.5.1.39
   4-Hydroxybenzoate + All-trans-Octaprenyl diphosphate => H+ + Diphosphate + 3-Octaprenyl-4-hydroxybenzoate  (cytosol)
   Genes: unknown gene

4. 3 octaprenyl 4 hydroxybenzoate carboxy lyase, EC 4.1.1.-
   H+ + 3-Octaprenyl-4-hydroxybenzoate => CO2 + 2-Octaprenylphenol  (cytosol)
   Genes: unknown gene

5. chorismate hydroxymutase, EC 5.4.4.2, 5.4.99.6
   Chorismate <=> Isochorismate  (cytosol)
   Genes: Limosilactobacillus_ingluviei_MAG_02__testmultiplegenomes.RAST.CDS.217 or Limosilactobacillus_ingluviei_MAG_02__testmultiplegenomes.RAST.CDS.217

6. 2 succinyl 5 enolpyruvyl 6 hydroxy 3 cyclohexene 1 carboxylate synthase, EC 2.2.1.9
   H+ + 2-Oxoglutarate + Isochorismate => CO2 + 2s5epchc  (cytosol)
   Genes: Limosilactobacillus_ingluviei_MAG_02__testmultiplegenomes.RAST.CDS.218

7. 2 succinyl 6 hydroxy 2 4 cyclohexadiene 1 carboxylate synthase, EC 4.2.99.20
   2s5epchc => Pyruvate + 2-Succinyl-6-hydroxy-2,4-cyclohexadiene-1-carboxylate  (cytosol)
   Genes: Limosilactobacillus_ingluviei_MAG_02__testmultiplegenomes.RAST.CDS.219

8. 1R 6R 6 hydroxy 2 succinylcyclohexa 2 4 diene 1 carboxylate hydrolyase 2 succinylbenzoate forming, EC 4.2.1.113
   2-Succinyl-6-hydroxy-2,4-cyclohexadiene-1-carboxylate => H2O + O-Succinylbenzoate  (cytosol)
   Genes: Limosilactobacillus_ingluviei_MAG_02__testmultiplegenomes.RAST.CDS.751

9. O Succinylbenzoate CoA ligase AMP forming, EC 6.2.1.26
   ATP + CoA + O-Succinylbenzoate => H+ + Diphosphate + AMP + O-Succinylbenzoyl-CoA  (cytosol)
   Genes: Limosilactobacillus_ingluviei_MAG_02__testmultiplegenomes.RAST.CDS.109

10. 4 2 carboxyphenyl 4 oxobutanoyl CoA dehydratase cyclizing, EC 4.1.3.36
   H+ + O-Succinylbenzoyl-CoA => H2O + dhnacoa  (cytosol)
   Genes: Limosilactobacillus_ingluviei_MAG_02__testmultiplegenomes.RAST.CDS.110

11. S adenosyl L methionine 3 all trans octaprenylbenzene 1 2 diol 2 O methyltransferase, EC 2.1.1.222
   S-Adenosyl-L-methionine + 2-Octaprenyl-6-hydroxyphenol => H+ + S-Adenosyl-L-homocysteine + 2-Octaprenyl-6-methoxyphenol  (cytosol)
   Genes: unknown gene

12. R04989, EC 1.14.13.-
   O2 + NADPH + 2-Octaprenyl-6-methoxyphenol => H2O + H+ + NADP+ + 2-Octaprenyl-6-methoxy-1,4-benzoquinone  (cytosol)
   Genes: unknown gene

13. R_rxn03397, EC 2.1.1.201
   S-Adenosyl-L-methionine + 2-Octaprenyl-6-methoxy-1,4-benzoquinone => H+ + S-Adenosyl-L-homocysteine + 2-Octaprenyl-3-methyl-6-methoxy-1,4-benzoquinone  (cytosol)
   Genes: Limosilactobacillus_ingluviei_MAG_02__testmultiplegenomes.RAST.CDS.2

14. 2 Octaprenyl 3 methyl 6 methoxy 1 4 benzoquinone NADPH2 oxygen oxidoreductase, EC 1.14.13.-
   H+ + O2 + NADPH + 2-Octaprenyl-3-methyl-6-methoxy-1,4-benzoquinone => H2O + NADP+ + ocmhmxbq  (cytosol)
   Genes: unknown gene

15. R05614, EC 2.1.1.64
   S-Adenosyl-L-methionine + ocmhmxbq => H+ + S-Adenosyl-L-homocysteine + Ubiquinone-8  (cytosol)
   Genes: unknown gene